Gut microbiome atlas model msp_0362: alpha-Linolenic acid metabolism
Organism: Clostridium saudiense (metagenomic species pangenome msp_0362)
3 reactions.
The model file names no subsystems; reactions are grouped by the subsystem or pathway that their identifiers have in BiGG, VMH, KEGG or MetaCyc, so a group may be only a fragment of its pathway.

1. rxn07679, EC 4.2.1.17, 4.2.1.74
   H2O + trans-2-Enoyl-OPC8-CoA → 3-Hydroxy-OPC8-CoA  (cytosol)

2. rxn07683, EC 4.2.1.17, 4.2.1.74
   H2O + trans-2-Enoyl-OPC6-CoA → 3-Hydroxy-OPC6-CoA  (cytosol)

3. rxn07687, EC 4.2.1.17, 4.2.1.74
   H2O + trans-2-Enoyl-OPC4-CoA → 3-Hydroxy-OPC4-CoA  (cytosol)